One subsystem of AB141P03 (joshamilton/Hamilton_acI_2017), a genome-scale metabolic model of an organism or community that the file does not name: 3 reactions and 1 gene.
The model file names no subsystems; reactions are grouped by the subsystem or pathway that their identifiers have in BiGG, VMH, KEGG or MetaCyc, so a group may be only a fragment of its pathway.

1. Propinol adenylate:CoA ligase (AMP-forming), EC 6.2.1.1, 6.2.1.17
   Propionyladenylate → AMP + Propionyl-CoA  (cytosol)
   Genes: AB141P03_CDS_943

2. Propanoate:CoA ligase (ADP-forming), EC 6.2.1.13
   Propionate ⇌ Propionyl-CoA  (cytosol)
   Genes: unknown gene and AB141P03_CDS_943

3. Propanoate:CoA ligase (AMP-forming), EC 6.2.1.1, 6.2.1.17
   Propionyladenylate → ATP + Propionate  (cytosol)
   Genes: AB141P03_CDS_943

Subsystem: Propanoate metabolism